Nicotinate and nicotinamide metabolism in Leptotrichia hofstadii
Subsystem of 157688.7 (emmamglass/ProbioticsAndWomensHealth), a genome-scale metabolic model of Leptotrichia hofstadii. It holds 12 reactions and 14 genes.
The model file names no subsystems; reactions are grouped by the subsystem or pathway that their identifiers have in BiGG, VMH, KEGG or MetaCyc, so a group may be only a fragment of its pathway.
The model names genes by KEGG entries, such as saga:M5M_19155. These are probably homologs, not this organism's own genes.

1. Quinolinate Synthase (rxn20661_c), EC 2.5.1.72
   Iminoaspartate + Glycerone-phosphate → Quinolinate + 2 H2O + Phosphate + H+  (cytosol)
   Genes: saga:M5M_19155

2. Rxnbwi-19.X (rxn38696_c), EC 2.7.1.23
   ATP + NAD ⇌ NADP + ADP + H+  (cytosol)
   Genes: lhf:JCM16775_0648

3. Nicotinamide-D-ribonucleotide amidohydrolase (rxn01669_c), EC 3.5.1.42
   Nicotinamide ribonucleotide + H2O ⇌ Nicotinate ribonucleotide + NH3  (cytosol)
   Genes: lhf:JCM16775_1131

4. Atp:Nicotinamide-Nucleotide Adenylyltransferase, Nucleus (rxn35310_c), EC 2.7.7.1, 2.7.7.18
   ATP + Nicotinate ribonucleotide → Deamido-NAD + PPi  (cytosol)
   Genes: lhf:JCM16775_0499 or lhf:JCM16775_2004 or gdj:Gdia_1083 or clt:CM240_1495 or smf:Smon_0517

5. Nicotinate Phosphoribosyltransferase (rxn31946_c), EC 2.4.2.11
   PPi + Nicotinate ribonucleotide ⇌ Niacin + PRPP  (cytosol)
   Genes: aaxa:NCTC10138_01451 or lhf:JCM16775_2429

6. Nicotinamide-D-Ribonucleotide:Diphosphate Phospho-Alpha-D-Ribosyltransferase (rxn00941_c), EC 2.4.2.12
   PRPP + Nicotinamide → PPi + Nicotinamide ribonucleotide  (cytosol)
   Genes: lhf:JCM16775_1094

7. Atp:Nicotinamide-Nucleotide Adenylyltransferase, Nucleus (rxn35311_c), EC 2.7.7.1, 2.7.7.18
   ATP + Nicotinamide ribonucleotide ⇌ NAD + PPi  (cytosol)
   Genes: lhf:JCM16775_0499 or lhf:JCM16775_2004 or gdj:Gdia_1083 or clt:CM240_1495 or smf:Smon_0517

8. ATP:N-ribosylnicotinamide 5'-phosphotransferase (rxn01671_c), EC 2.7.1.22
   N-Ribosylnicotinamide + ATP ⇌ ADP + H+ + Nicotinamide ribonucleotide  (cytosol)
   Genes: lhf:JCM16775_0499 or lhf:JCM16775_2004 or smf:Smon_0517

9. Nicotinamide ribonucleotide phosphohydrolase (rxn30860_c), EC 3.1.3.5
   H2O + Nicotinamide ribonucleotide ⇌ Phosphate + N-Ribosylnicotinamide  (cytosol)
   Genes: lhf:JCM16775_0284 or lhf:JCM16775_0300

10. N-Ribosylnicotinamide:orthophosphate ribosyltransferase (rxn01646_c), EC 2.4.2.1
   Phosphate + N-Ribosylnicotinamide ⇌ Nicotinamide + H+ + Ribose 1-phosphate  (cytosol)
   Genes: lhf:JCM16775_1585

11. Nicotinate D-ribonucleoside:orthophosphate ribosyltransferase (rxn01647_c), EC 2.4.2.1
   Nicotinate D-ribonucleoside + Phosphate ⇌ H+ + Niacin + Ribose 1-phosphate  (cytosol)
   Genes: lhf:JCM16775_1585

12. Nicotinate D-ribonucleotide phosphohydrolase (rxn02400_c), EC 3.1.3.5
   H2O + Nicotinate ribonucleotide → Phosphate + Nicotinate D-ribonucleoside  (cytosol)
   Genes: lhf:JCM16775_0284 or lhf:JCM16775_0300